One subsystem of AGORA2 Vibrio parahaemolyticus AQ3810, a genome-scale metabolic model of Vibrio parahaemolyticus AQ3810, version 2.01: 7 reactions and 16 genes.

1. Aminobutyraldehyde Dehydrogenase, EC 1.2.1.-, 1.2.1.19, 1.2.1.3
   4-Aminobutanal + H2O + NAD+ => 4-Aminobutanoate + 2 H+ + NADH  (cytosol)
   Genes: (D030_RS03100 or WP_005464662.1 or WP_005454981.1 or D030_RS24975 or WP_005464448.1 or WP_005454152.1) or (WP_005479551.1 or D030_RS08040 or D030_RS08325 or WP_005460137.1)

2. 4-Aminobutyraldehyde:nad[c]+ oxidoreductase, EC 1.2.1.3
   4-Aminobutanal + H2O + NADP+ <=> 4-Aminobutanoate + 2 H+ + NADPH  (cytosol)
   Genes: WP_005454981.1 or D030_RS03100 or WP_005464662.1 or WP_005454152.1 or WP_005464448.1 or D030_RS24975

3. Aspartate 1-Decarboxylase, EC 4.1.1.11, 4.1.1.15
   L-aspartate + H+ => beta-alanine + CO2  (cytosol)
   Genes: WP_031842458.1

4. N-(D-1-carboxyethyl)-beta-alanine:NAD+ oxidoreductase(beta-alanine-forming)
   beta-Alanopine + H2O + NAD+ <=> beta-alanine + H+ + NADH + Pyruvate  (cytosol)
   Genes: WP_005459612.1 or D030_RS16510

5. N-Acetyl-beta-alanine amidohydrolase
   H2O + N-Acetyl-beta-alanine <=> Acetate + beta-alanine  (cytosol)
   Genes: D030_RS03955 or WP_005454575.1

6. beta-Alanyl-CoA cmmonia-lyase
   beta-Alanyl-CoA <=> H+ + Ammonium + acryloyl-CoA(4-)  (cytosol)
   Genes: D030_RS11575

7. Beta-Aminopropion Aldehyde:NAD+ Oxidoreductase
   beta-Aminopropion aldehyde + H2O + NAD+ => beta-alanine + 2 H+ + NADH  (cytosol)
   Genes: WP_005464662.1 or D030_RS03100 or WP_005454981.1 or WP_005464448.1 or D030_RS24975 or WP_005454152.1

Genes: D030_RS03100, WP_005464662.1, WP_005454981.1, D030_RS24975, WP_005464448.1, WP_005454152.1, WP_005479551.1, D030_RS08040, D030_RS08325, WP_005460137.1, WP_031842458.1, D030_RS11575, WP_005459612.1, D030_RS16510, D030_RS03955, WP_005454575.1

Subsystem: Beta-alanine metabolism